One subsystem of Alcanivorax-pacificus (paromita98/RECONSTRUCTION-OF-GENOME-SCALE-METABOLIC-MODEL), a genome-scale metabolic model of Isoalcanivorax pacificus: 8 reactions and 13 genes.

reaction | equation | compartment | EC | gene rule | PMID
L-lysine carboxy-lyase (cadaverine-forming) | H+ + L-Lysine → CO2 + Cadaverine | cytosol | 4.1.1.18 | - | -
3-aminopropanal:NAD+ oxidoreductase | 2 H+ + NADH + beta-Alanine ⇌ H2O + NAD + 3-Aminopropanal | cytosol | 1.2.1.5 | NZ_CP004387_1_122227_120842 or NZ_CP004387_1_1313440_1312046 or NZ_CP004387_1_1556280_1557737 or NZ_CP004387_1_1605592_1607118 or NZ_CP004387_1_2084304_2082997 or NZ_CP004387_1_773321_771885 | -
putrescine:2-oxoglutarate aminotransferase | 2-Oxoglutarate + Putrescine → L-Glutamate + 4-Aminobutanal | cytosol | 2.6.1.82 | NZ_CP004387_1_1332490_1331315 | -
5-Aminopentanoate:2-oxoglutarate aminotransferase | 2-Oxoglutarate + 5-Aminopentanoate ⇌ L-Glutamate + 5-Oxopentanoate | cytosol | 2.6.1.48 | NZ_CP004387_1_770603_769398 | -
glutarate-semialdehyde:NAD+ oxidoreductase | H2O + NAD + 5-Oxopentanoate ⇌ 2 H+ + NADH + Glutarate | cytosol | 1.2.1.20 | NZ_CP004387_1_1313383_1312028 or NZ_CP004387_1_1556292_1557737 or NZ_CP004387_1_1605592_1607118 or NZ_CP004387_1_2756775_2758070 or NZ_CP004387_1_2840648_2839215 or NZ_CP004387_1_732242_733525 or NZ_CP004387_1_773321_771885 | -
4-aminobutanal:NAD+ 1-oxidoreductase | H2O + NAD + 4-Aminobutanal → 2 H+ + NADH + GABA | cytosol | 1.2.1.3, 1.1.1.70 | NZ_CP004387_1_122227_120842 or NZ_CP004387_1_1313440_1312046 or NZ_CP004387_1_1556292_1557737 or NZ_CP004387_1_1605592_1607118 or NZ_CP004387_1_2084304_2082997 or NZ_CP004387_1_773321_771885 | -
rxn05118 | 4-Aminobutanal ⇌ H2O + 1-Pyrroline | cytosol | 2.6.1.82 | NZ_CP004387_1_1332490_1331315 | -
1-pyrroline dehydrogenase | 2 H2O + NAD + 1-Pyrroline → 2 H+ + NADH + GABA | cytosol | 1.2.1.19, 1.5.1.35 | NZ_CP004387_1_1556292_1557737 or NZ_CP004387_1_1605592_1607118 or NZ_CP004387_1_773321_771885 | -

Genes: NZ_CP004387_1_122227_120842, NZ_CP004387_1_1313440_1312046, NZ_CP004387_1_1556280_1557737, NZ_CP004387_1_1605592_1607118, NZ_CP004387_1_2084304_2082997, NZ_CP004387_1_773321_771885, NZ_CP004387_1_1332490_1331315, NZ_CP004387_1_770603_769398, NZ_CP004387_1_1313383_1312028, NZ_CP004387_1_1556292_1557737, NZ_CP004387_1_2756775_2758070, NZ_CP004387_1_2840648_2839215, NZ_CP004387_1_732242_733525

Subsystem: L-lysine degradation I